One subsystem of 1896971.0 (lanl/friendlyNets), a genome-scale metabolic model of Azospirillum sp. 47_25: 32 reactions and 15 genes.
The model file names no subsystems; reactions are grouped by the subsystem or pathway that their identifiers have in BiGG, VMH, KEGG or MetaCyc, so a group may be only a fragment of its pathway.

1. XTP pyrophosphohydrolase, EC 3.6.1.-, 3.6.1.19, 3.6.1.66
   XTP + H2O => XMP + PPi + 2 H+  (cytosol)
   Genes: OLA81740.1

2. Xanthosine 5'-phosphate phosphohydrolase, EC 3.1.3.5
   H2O + XMP => Xanthosine + Phosphate  (cytosol)
   Genes: OLA79343.1 or OLA79344.1

3. Xanthosine-5'-phosphate:ammonia ligase (AMP-forming), EC 6.3.4.1, 6.3.5.2
   ATP + NH3 + XMP => PPi + AMP + 3 H+ + GMP  (cytosol)

4. Guanosine 5'-monophosphate phosphohydrolase, EC 3.1.3.5
   GMP + H2O => Guanosine + Phosphate  (cytosol)
   Genes: OLA79343.1 or OLA79344.1

5. ATP:GMP phosphotransferase, EC 2.7.4.8
   ATP + H+ + GMP <=> ADP + GDP  (cytosol)
   Genes: OLA81719.1

6. guanosine-3',5'-bis(diphosphate) 3'-diphosphohydrolase, EC 3.1.7.2
   Guanosine 3',5'-bis(diphosphate) + H2O => GDP + PPi  (cytosol)
   Genes: OLA80844.1 or OLA78897.1

7. ATP:AMP phosphotransferase, EC 2.7.4.3
   ATP + AMP + H+ <=> 2 ADP  (cytosol)
   Genes: OLA81229.1

8. 2'-Deoxyguanosine 5'-monophosphate phosphohydrolase, EC 3.1.3.5
   dGMP + H2O => Deoxyguanosine + Phosphate  (cytosol)
   Genes: OLA79343.1 or OLA79344.1

9. 2'-Deoxyguanosine 5'-triphosphate:oxydized-thioredoxin 2'-oxidoreductase, EC 1.17.4.2
   GTP + trdrd => H2O + dGTP + trdox  (cytosol)
   Genes: OLA79170.1

10. dGTP:pyruvate 2-O-phosphotransferase, EC 2.7.1.40
   dGTP + Pyruvate <=> dGDP + Phosphoenolpyruvate + H+  (cytosol)
   Genes: OLA81177.1

11. dATP:pyruvate 2-O-phosphotransferase, EC 2.7.1.40
   Pyruvate + dATP <=> Phosphoenolpyruvate + H+ + dADP  (cytosol)
   Genes: OLA81177.1

12. ATP:dAMP phosphotransferase, EC 2.7.4.11, 2.7.4.3
   dAMP + ATP + H+ <=> ADP + dADP  (cytosol)
   Genes: OLA81229.1

13. ATP:dADP phosphotransferase, EC 2.7.4.6
   ATP + dADP <=> ADP + dATP  (cytosol)
   Genes: OLA79894.1

14. ATP:(d)GMP phosphotransferase, EC 2.7.4.12, 2.7.4.8
   ATP + H+ + dGMP <=> ADP + dGDP  (cytosol)
   Genes: OLA81719.1

15. ATP:dGDP phosphotransferase, EC 2.7.4.6
   ATP + dGDP <=> ADP + dGTP  (cytosol)
   Genes: OLA79894.1

16. ATP:GDP phosphotransferase, EC 2.7.4.6
   ATP + GDP <=> ADP + GTP  (cytosol)
   Genes: OLA79894.1

17. ATP:IDP phosphotransferase, EC 2.7.4.6
   IDP + ATP <=> ADP + ITP  (cytosol)
   Genes: OLA79894.1

18. Inosine 5'-triphosphate pyrophosphohydrolase, EC 3.6.1.-, 3.6.1.19, 3.6.1.8
   ITP + H2O => IMP + PPi + 2 H+  (cytosol)
   Genes: OLA81740.1

19. Inosine 5'-monophosphate phosphohydrolase, EC 3.1.3.5, 3.1.3.99
   H2O + IMP => Inosine + Phosphate  (cytosol)
   Genes: OLA79343.1 or OLA79344.1

20. ADPribose ribophosphohydrolase, EC 3.6.1.-, 3.6.1.13, 3.6.1.21
   ADPribose + H2O => AMP + 2 H+ + ribose-5-phosphate  (cytosol)
   Genes: OLA79114.1

21. 2'-Deoxyadenosine 5'-diphosphate:oxidized-thioredoxin 2'-oxidoreductase, EC 1.17.4.1
   ADP + trdrd => H2O + dADP + trdox  (cytosol)
   Genes: OLA81715.1 or OLA81716.1

22. GTP:pyruvate 2-O-phosphotransferase, EC 2.7.1.40
   Pyruvate + GTP => GDP + Phosphoenolpyruvate + H+  (cytosol)
   Genes: OLA81177.1

23. ATP:GTP 3'-diphosphotransferase, EC 2.7.6.5
   ATP + GTP => Guanosine 5'-triphosphate,3'-diphosphate + AMP + 2 H+  (cytosol)
   Genes: OLA80844.1 or OLA78897.1

24. ATP diphosphate-lyase (cyclizing; 3',5'-cyclic-AMP-forming), EC 4.6.1.1
   ATP => cAMP + PPi + H+  (cytosol)
   Genes: OLA82387.1

25. 2'-Deoxyadenosine 5'-monophosphate phosphohydrolase, EC 3.1.3.5
   H2O + dAMP => Deoxyadenosine + Phosphate  (cytosol)
   Genes: OLA79343.1 or OLA79344.1

26. 2'-Deoxyguanosine 5'-diphosphate:oxidized-thioredoxin 2'-oxidoreductase, EC 1.17.4.1
   GDP + trdrd => H2O + dGDP + trdox  (cytosol)
   Genes: OLA81715.1 or OLA81716.1 or OLA81736.1

27. ATP:dIDP phosphotransferase, EC 2.7.4.6
   dIDP + ATP <=> ADP + dITP  (cytosol)
   Genes: OLA79894.1

28. 2'-Deoxyinosine-5'-triphosphate pyrophosphohydrolase, EC 3.6.1.-, 3.6.1.19
   dITP + H2O => dIMP + PPi + 2 H+  (cytosol)
   Genes: OLA81740.1

29. 2'-Deoxyadenosine 5'-triphosphate:oxydized-thioredoxin 2'-oxidoreductase, EC 1.17.4.2
   ATP + trdrd => H2O + dATP + trdox  (cytosol)
   Genes: OLA79170.1

30. rxn04457
   5-Hydroxy-2-oxo-4-ureido-2,5-dihydro-1H-imidazole-5-carboxylate => (R)-Allantoin + CO2  (cytosol)

31. XMP:pyrophosphate phosphoribosyltransferase, EC 2.4.2.22, 2.4.2.8
   PRPP + XAN => PPi + H+ + XMP  (cytosol)

32. ATP:adenosine 5'-phosphotransferase, EC 2.7.1.20, 2.7.1.74
   ATP + Adenosine => ADP + AMP + H+  (cytosol)

Subsystem: Purine metabolism